Nostoc-punctiforme (paromita98/RECONSTRUCTION-OF-GENOME-SCALE-METABOLIC-MODEL): L-tyrosine degradation V (Stickland reaction)
Organism: Nostoc punctiforme
12 reactions and 2 genes.

- 2-Oxoglutarate + L-Tryptophan <=> L-Glutamate + Indolepyruvate in the cytosol. L-Tryptophan:2-oxoglutarate aminotransferase (EC 2.6.1.1, 2.6.1.57, 2.6.1.27), encoded by NC_010628_1_241149_239992. KEGG R00684; MetaNetX MNXR104947.
- 2-Oxoglutarate + 5-Hydroxy-L-tryptophan <=> L-Glutamate + 5-Hydroxyindolepyruvate in the cytosol. 5-Hydroxy-L-tryptophan:2-oxoglutarate aminotransferase (EC 2.6.1.1, 2.6.1.57, 2.6.1.27), encoded by NC_010628_1_241149_239992. MetaNetX MNXR107675.
- NAD + Indolelactate <=> H+ + NADH + Indolepyruvate in the cytosol. Indolelactate:NAD+ oxidoreductase (EC 1.1.1.110, 1.1.1.222), encoded by NC_010628_1_3142338_3143318. KEGG R01971; MetaNetX MNXR107253.
- NAD + PLCT <=> H+ + NADH + Phenylpyruvate in the cytosol. Phenyllactate:NAD+ oxidoreductase (EC 1.1.1.110, 1.1.1.222), encoded by NC_010628_1_3142338_3143318. MetaNetX MNXR106955.
- NADP + PLCT <=> H+ + NADPH + Phenylpyruvate in the cytosol. Phenyllactate:NADP+ oxidoreductase (EC 1.1.1.110, 1.1.1.222), encoded by NC_010628_1_3142338_3143318. MetaNetX MNXR106956.
- NAD + HPL <=> H+ + NADH + p-hydroxyphenylpyruvate in the cytosol. 4-hydroxyphenyllactate:NAD+ oxidoreductase (EC 1.1.1.110, 1.1.1.222), encoded by NC_010628_1_3142338_3143318. KEGG R03336; MetaNetX MNXR94842.
- NAD + (R)-3-(4-Hydroxyphenyl)lactate <=> H+ + NADH + p-hydroxyphenylpyruvate in the cytosol. (R)-3-(4-hydroxyphenyl)lactate:NAD+ 2-oxidoreductase (EC 1.1.1.110, 1.1.1.222), encoded by NC_010628_1_3142338_3143318. KEGG R03337; MetaNetX MNXR108103.
- NADP + HPL <=> H+ + NADPH + p-hydroxyphenylpyruvate in the cytosol. 4-Hydroxyphenyllactate:NADP+ oxidoreductase (EC 1.1.1.110, 1.1.1.222), encoded by NC_010628_1_3142338_3143318. KEGG R03338; MetaNetX MNXR108104.
- NADP + (R)-3-(4-Hydroxyphenyl)lactate <=> H+ + NADPH + p-hydroxyphenylpyruvate in the cytosol. (R)-3-(4-hydroxyphenyl)lactate:NADP+ 2-oxidoreductase (EC 1.1.1.110, 1.1.1.222), encoded by NC_010628_1_3142338_3143318. KEGG R03339; MetaNetX MNXR108105.
- H+ + PLCT + Cinnamoyl-CoA => (E)-Cinnamate + (R)-Phenyllactyl-CoA in the cytosol. (E)-cinnamoyl-CoA:(R)-phenyllactate CoA-transferase (EC 2.8.3.17), no gene assigned. KEGG R07796; MetaNetX MNXR111381.
- Indolelactate + (E)-3-(indol-3-yl)acryloyl-CoA <=> (R)-3-(indol-3-yl)lactoyl-CoA + (2E)-3-(1H-indol-3-yl)prop-2-enoate in the cytosol. 3-(aryl)acryloyl-CoA:(R)-3-(aryl)lactate CoA-transferase (EC 2.8.3.17), no gene assigned.
- 4-Coumaroyl-CoA + (R)-3-(4-Hydroxyphenyl)lactate <=> 4-Coumarate + (2R)-2-hydroxy-3-(4-hydroxyphenyl)propanoyl-CoA in the cytosol. 3-(aryl)acryloyl-CoA:(R)-3-(aryl)lactate CoA-transferase (EC 2.8.3.17), no gene assigned.